Pathway: Metabolic pathways - Streptomyces alboniger (part 9 of 9)
KEGG pathway salw01100
Organism: Streptomyces alboniger (Prokaryotes > Bacteria > Actinomycetota > Streptomyces)
Projected from a reference pathway through KEGG orthologs, so not all of it need apply to this organism.

Further reactions:
  Ethanol <=> Acetaldehyde. Ethanol + NADP+ <=> Acetaldehyde + NADPH + H+ (R00746, EC 1.1.1.2). Catalysed by alcohol dehydrogenase (NADP+): CP975_22170, CP975_34485.
  Ethanol <=> Acetaldehyde. Ethanol + NAD+ <=> Acetaldehyde + NADH + H+ (R00754, EC 1.1.1.1). Catalysed by S-(hydroxymethyl)glutathione dehydrogenase / alcohol dehydrogenase: CP975_06870, CP975_10325.
  D-Sorbitol <=> D-Fructose. D-Sorbitol + NAD+ <=> D-Fructose + NADH + H+ (R00875, EC 1.1.1.14). Catalysed by L-iditol 2-dehydrogenase: CP975_30680.
  Dolichyl phosphate D-mannose <=> GDP-mannose + Dolichyl phosphate. GDP-mannose + Dolichyl phosphate <=> GDP + Dolichyl phosphate D-mannose (R01009, EC 2.4.1.83). Catalysed by dolichol-phosphate mannosyltransferase: CP975_05225, CP975_13620.
  D-Ribose <=> D-Ribose 5-phosphate. ATP + D-Ribose <=> ADP + D-Ribose 5-phosphate (R01051, EC 2.7.1.15). Catalysed by ribokinase: rbsK (CP975_08850), CP975_28270.
  5-Methylcytosine <=> Thymine. 5-Methylcytosine + H2O <=> Thymine + Ammonia (R01411, EC 3.5.4.1). Catalysed by cytosine/creatinine deaminase: CP975_20855.
  D-Xylose <=> D-Xylulose (R01432, EC 5.3.1.5). Catalysed by xylose isomerase: xylA.
  Cob(I)alamin <=> Cobamide coenzyme. ATP + Cob(I)alamin <=> Triphosphate + Cobamide coenzyme (R01492, EC 2.5.1.17). Catalysed by cob(I)alamin adenosyltransferase: CP975_24570; cob(I)alamin adenosyltransferase: cobO.
  Deoxycytidine <=> dCMP. dCMP + H2O <=> Deoxycytidine + Orthophosphate (R01664, EC 3.1.3.5). Catalysed by 5'-nucleotidase: CP975_16450; 5'-nucleotidase: CP975_12825.
  Pyridoxal <=> Pyridoxamine. Pyridoxamine + H2O + Oxygen <=> Pyridoxal + Ammonia + Hydrogen peroxide (R01710, EC 1.4.3.5). Catalysed by pyridoxamine 5'-phosphate oxidase: CP975_15150, pdxH.
  Pyridoxal <=> Pyridoxine. Pyridoxine + Oxygen <=> Pyridoxal + Hydrogen peroxide (R01711, EC 1.4.3.5). Catalysed by pyridoxamine 5'-phosphate oxidase: CP975_15150, pdxH.
  (R)-S-Lactoylglutathione <=> (R)-Lactate. (R)-S-Lactoylglutathione + H2O <=> Glutathione + (R)-Lactate (R01736, EC 3.1.2.6). Catalysed by hydroxyacylglutathione hydrolase: CP975_05650.
  O-Acetyl-L-homoserine <=> L-Homoserine. Acetyl-CoA + L-Homoserine <=> CoA + O-Acetyl-L-homoserine (R01776, EC 2.3.1.31). Catalysed by homoserine O-acetyltransferase/O-succinyltransferase: CP975_27455.
  O-Acetyl-L-homoserine <=> L-Homocysteine. O-Acetyl-L-homoserine + Thiosulfate + Thioredoxin + H+ <=> L-Homocysteine + Sulfite + Thioredoxin disulfide + Acetate (R02026). Catalysed by cystathionine gamma-synthase: CP975_22210.
  Imidazole-4-acetaldehyde <=> Imidazole-4-acetate. Imidazole-4-acetaldehyde + NAD+ + H2O <=> Imidazole-4-acetate + NADH + H+ (R04065, EC 1.2.1.3). Catalysed by aldehyde dehydrogenase (NAD+): CP975_02230, CP975_06875, CP975_10410, CP975_19585, CP975_22020, CP975_33365.
  Mannitol <=> D-Mannitol 1-phosphate. D-Mannitol 1-phosphate + H2O <=> Mannitol + Orthophosphate (R02167, EC 3.1.3.22). Catalysed by mannitol-1-/sugar-/sorbitol-6-phosphatase: CP975_05935, CP975_10525.
  Nicotinamide-beta-riboside <=> Nicotinamide. Nicotinamide-beta-riboside + Orthophosphate <=> Nicotinamide + alpha-D-Ribose 1-phosphate (R02294, EC 2.4.2.1). Catalysed by purine-nucleoside phosphorylase: CP975_22045.
  Nicotinamide-beta-riboside <=> Nicotinamide D-ribonucleotide. Nicotinamide D-ribonucleotide + H2O <=> Nicotinamide-beta-riboside + Orthophosphate (R02323, EC 3.1.3.5). Catalysed by 5'-nucleotidase: CP975_16450; 5'-nucleotidase: CP975_12825.
  Nicotinamide D-ribonucleotide <=> NAD+. NAD+ + H2O <=> AMP + Nicotinamide D-ribonucleotide (R00103, EC 3.6.1.22). Catalysed by NAD+ diphosphatase: CP975_23575.
  Nicotinamide D-ribonucleotide <=> NAD+. ATP + Nicotinamide D-ribonucleotide <=> Diphosphate + NAD+ (R00137, EC 2.7.7.18). Catalysed by nicotinate-nucleotide adenylyltransferase: CP975_11695.
  Nicotinamide D-ribonucleotide <=> Nicotinate D-ribonucleotide. Nicotinamide D-ribonucleotide + H2O <=> Nicotinate D-ribonucleotide + Ammonia (R02322, EC 3.5.1.42). Catalysed by nicotinamide-nucleotide amidase: CP975_26545.
  Deoxycytidine <=> Deoxyuridine. Deoxycytidine + H2O <=> Deoxyuridine + Ammonia (R02485, EC 3.5.4.5). Catalysed by cytidine deaminase: CP975_21920.
  Deoxyuridine <=> dUMP. ATP + Deoxyuridine <=> ADP + dUMP (R02099, EC 2.7.1.21). Catalysed by thymidine kinase: CP975_26980.
  Deoxyuridine <=> dUMP. dUMP + H2O <=> Deoxyuridine + Orthophosphate (R02102, EC 3.1.3.5). Catalysed by 5'-nucleotidase: CP975_16450; 5'-nucleotidase: CP975_12825.
  Deoxyuridine <=> Uracil. Deoxyuridine + Orthophosphate <=> Uracil + 2-Deoxy-D-ribose 1-phosphate (R02484, EC 2.4.2.3, 2.4.2.4, 2.4.2.1). Catalysed by uridine phosphorylase: CP975_06515; thymidine phosphorylase: CP975_21925; purine-nucleoside phosphorylase: CP975_22045.
  beta-D-Fructose 6-phosphate <=> alpha-D-Glucose 6-phosphate. alpha-D-Glucose 6-phosphate <=> beta-D-Fructose 6-phosphate (R02740, EC 5.3.1.9). Catalysed by glucose-6-phosphate isomerase: CP975_08235, CP975_26105.
  2-Deoxy-D-ribose 5-phosphate <=> D-Glyceraldehyde 3-phosphate. 2-Deoxy-D-ribose 5-phosphate <=> D-Glyceraldehyde 3-phosphate + Acetaldehyde (R01066, EC 4.1.2.4). Catalysed by deoxyribose-phosphate aldolase: deoC (CP975_22025).
  2-Deoxy-D-ribose 5-phosphate <=> Deoxyribose. 2-Deoxy-D-ribose 5-phosphate + ADP <=> Deoxyribose + ATP (R02750, EC 2.7.1.15). Catalysed by ribokinase: rbsK, CP975_28270.
  3-Oxoacyl-[acyl-carrier protein] <=> (3R)-3-Hydroxyacyl-[acyl-carrier protein]. (3R)-3-Hydroxyacyl-[acyl-carrier protein] + NADP+ <=> 3-Oxoacyl-[acyl-carrier protein] + NADPH + H+ (R02767, EC 1.1.1.100). Catalysed by 3-oxoacyl-[acyl-carrier protein] reductase: CP975_00385, CP975_01980, CP975_03215, CP975_04810, fabG, CP975_07710, CP975_07850, CP975_23870, CP975_26565, CP975_29365, CP975_30850, CP975_33400, CP975_33700, CP975_34070, CP975_34435.
  (3R)-3-Hydroxyacyl-[acyl-carrier protein] <=> trans-2,3-Dehydroacyl-[acyl-carrier protein]. (3R)-3-Hydroxyacyl-[acyl-carrier protein] <=> trans-2,3-Dehydroacyl-[acyl-carrier protein] + H2O (R10208, EC 4.2.1.59). Catalysed by 3-hydroxyacyl-[acyl-carrier-protein] dehydratase: CP975_22725, CP975_22730, CP975_33410.
  UDP-N-acetylmuramoyl-L-alanine <=> UDP-N-acetylmuramoyl-L-alanyl-D-glutamate. ATP + UDP-N-acetylmuramoyl-L-alanine + D-Glutamate <=> ADP + Orthophosphate + UDP-N-acetylmuramoyl-L-alanyl-D-glutamate (R02783, EC 6.3.2.9). Catalysed by UDP-N-acetylmuramoylalanine--D-glutamate ligase: CP975_09120.
  UDP-N-acetylmuramoyl-L-alanyl-gamma-D-glutamyl-L-lysine <=> UDPMurNAc(oyl-L-Ala-D-gamma-Glu-L-Lys-D-Ala-D-Ala). ATP + UDP-N-acetylmuramoyl-L-alanyl-gamma-D-glutamyl-L-lysine + D-Alanyl-D-alanine <=> ADP + Orthophosphate + UDPMurNAc(oyl-L-Ala-D-gamma-Glu-L-Lys-D-Ala-D-Ala) (R04573, EC 6.3.2.10). Catalysed by UDP-N-acetylmuramoyl-tripeptide--D-alanyl-D-alanine ligase: murF.
  UDPMurNAc(oyl-L-Ala-D-gamma-Glu-L-Lys-D-Ala-D-Ala) <=> MurAc(oyl-L-Ala-D-gamma-Glu-L-Lys-D-Ala-D-Ala)-diphospho-undecaprenol. UDPMurNAc(oyl-L-Ala-D-gamma-Glu-L-Lys-D-Ala-D-Ala) + di-trans,poly-cis-Undecaprenyl phosphate <=> UMP + MurAc(oyl-L-Ala-D-gamma-Glu-L-Lys-D-Ala-D-Ala)-diphospho-undecaprenol (R05629, EC 2.7.8.13). Catalysed by phospho-N-acetylmuramoyl-pentapeptide-transferase: CP975_09125.
  MurAc(oyl-L-Ala-D-gamma-Glu-L-Lys-D-Ala-D-Ala)-diphospho-undecaprenol <=> Undecaprenyl-diphospho-N-acetylmuramoyl-(N-acetylglucosamine)-L-alanyl-gamma-D-glutamyl-L-lysyl-D-alanyl-D-alanine. MurAc(oyl-L-Ala-D-gamma-Glu-L-Lys-D-Ala-D-Ala)-diphospho-undecaprenol + UDP-N-acetyl-alpha-D-glucosamine <=> Undecaprenyl-diphospho-N-acetylmuramoyl-(N-acetylglucosamine)-L-alanyl-gamma-D-glutamyl-L-lysyl-D-alanyl-D-alanine + UDP (R05662, EC 2.4.1.227). Catalysed by UDP-N-acetylglucosamine--N-acetylmuramyl-(pentapeptide) pyrophosphoryl-undecaprenol N-acetylglucosamine transferase: murG, CP975_24775.
  Undecaprenyl-diphospho-N-acetylmuramoyl-(N-acetylglucosamine)-L-alanyl-gamma-D-glutamyl-L-lysyl-D-alanyl-D-alanine <=> Undecaprenyl-diphospho-N-acetylmuramoyl-(N-acetylglucosamine)-L-alanyl-D-isoglutaminyl-L-lysyl-D-alanyl-D-alanine. ATP + Undecaprenyl-diphospho-N-acetylmuramoyl-(N-acetylglucosamine)-L-alanyl-gamma-D-glutamyl-L-lysyl-D-alanyl-D-alanine + Ammonia <=> ADP + Orthophosphate + Undecaprenyl-diphospho-N-acetylmuramoyl-(N-acetylglucosamine)-L-alanyl-D-isoglutaminyl-L-lysyl-D-alanyl-D-alanine (R05030, EC 6.3.5.13). Catalysed by lipid II isoglutaminyl synthase (glutamine-hydrolysing): CP975_01635; lipid II isoglutaminyl synthase (glutamine-hydrolysing): CP975_01630.
  XTP <=> Xanthosine 5'-phosphate. XTP + H2O <=> Xanthosine 5'-phosphate + Diphosphate (R02720, EC 3.6.1.66). Catalysed by XTP/dITP diphosphohydrolase: rdgB.
  Pantetheine <=> Pantetheine 4'-phosphate. ATP + Pantetheine <=> ADP + Pantetheine 4'-phosphate (R02971, EC 2.7.1.33). Catalysed by type I pantothenate kinase: CP975_21180; type III pantothenate kinase: CP975_19785.
  UDP-N-acetylmuramoyl-L-alanine <=> UDP-N-acetylmuramate. ATP + UDP-N-acetylmuramate + L-Alanine <=> ADP + Orthophosphate + UDP-N-acetylmuramoyl-L-alanine (R03193, EC 6.3.2.8). Catalysed by UDP-N-acetylmuramate--alanine ligase: CP975_28250.
  O-Acetyl-L-homoserine <=> L-Cystathionine. O-Acetyl-L-homoserine + L-Cysteine <=> L-Cystathionine + Acetate (R03217, EC 2.5.1.48). Catalysed by cystathionine gamma-synthase: CP975_22210.
  4-Trimethylammoniobutanal <=> 4-Trimethylammoniobutanoate. 4-Trimethylammoniobutanal + NAD+ + H2O <=> 4-Trimethylammoniobutanoate + NADH + H+ (R03283, EC 1.2.1.3). Catalysed by aldehyde dehydrogenase (NAD+): CP975_02230, CP975_06875, CP975_10410, CP975_19585, CP975_22020, CP975_33365.
  2-Carboxy-2,5-dihydro-5-oxofuran-2-acetate <=> 3-Carboxy-cis,cis-muconate (R03307, EC 5.5.1.2). Catalysed by 3-carboxy-cis,cis-muconate cycloisomerase: pcaB (CP975_30905).
  3-Carboxy-cis,cis-muconate <=> 3,4-Dihydroxybenzoate. 3,4-Dihydroxybenzoate + Oxygen <=> 3-Carboxy-cis,cis-muconate (R01631, EC 1.13.11.3). Catalysed by protocatechuate 3,4-dioxygenase, alpha subunit: pcaG (CP975_30910); protocatechuate 3,4-dioxygenase, beta subunit: pcaH (CP975_30915).
  2-Carboxy-2,5-dihydro-5-oxofuran-2-acetate <=> 2-Oxo-2,3-dihydrofuran-5-acetate. 2-Carboxy-2,5-dihydro-5-oxofuran-2-acetate <=> 2-Oxo-2,3-dihydrofuran-5-acetate + CO2 (R03470, EC 4.1.1.44). Catalysed by 4-carboxymuconolactone decarboxylase: CP975_27210, CP975_33965; 3-oxoadipate enol-lactonase / 4-carboxymuconolactone decarboxylase: pcaC, pcaD.
  2',3'-Cyclic AMP <=> 3'-AMP. 2',3'-Cyclic AMP + H2O <=> 3'-AMP (R03537, EC 3.1.4.16). Catalysed by 2',3'-cyclic-nucleotide 2'-phosphodiesterase / 3'-nucleotidase: CP975_08710.
  3'-AMP <=> Adenosine. 3'-AMP + H2O <=> Adenosine + Orthophosphate (R01562, EC 3.1.3.6). Catalysed by 2',3'-cyclic-nucleotide 2'-phosphodiesterase / 3'-nucleotidase: CP975_08710.
  2',3'-Cyclic UMP <=> 3'-UMP. 2',3'-Cyclic UMP + H2O <=> 3'-UMP (R03538, EC 3.1.4.16). Catalysed by 2',3'-cyclic-nucleotide 2'-phosphodiesterase / 3'-nucleotidase: CP975_08710.
  3'-UMP <=> Uridine. 3'-UMP + H2O <=> Uridine + Orthophosphate (R01877, EC 3.1.3.6). Catalysed by 2',3'-cyclic-nucleotide 2'-phosphodiesterase / 3'-nucleotidase: CP975_08710.
  Cyanate <=> Carbamate. Cyanate + H+ + HCO3- <=> CO2 + Carbamate (R03546, EC 4.2.1.104). Catalysed by cyanate lyase: cynS (CP975_34520).
  Carbamate <=> Carbamoyl phosphate. ATP + Carbamate <=> ADP + Carbamoyl phosphate (R01395, EC 6.3.5.5). Catalysed by carbamoyl-phosphate synthase large subunit: CP975_05505; carbamoyl-phosphate synthase small subunit: CP975_05510.
  D-Allose 6-phosphate <=> D-Allulose 6-phosphate (R09030, EC 5.3.1.6). Catalysed by ribose 5-phosphate isomerase B: CP975_11950.
  L-Selenocysteine <=> L-Alanine + Hydrogen selenide. L-Selenocysteine + Reduced acceptor <=> Hydrogen selenide + L-Alanine + Acceptor (R03599, EC 4.4.1.16). Catalysed by cysteine desulfurase / selenocysteine lyase: CP975_08145.
  5,6-Dihydroxyindole <=> Indole-5,6-quinone. 2 5,6-Dihydroxyindole + Oxygen <=> 2 Indole-5,6-quinone + 2 H2O (R04884, EC 1.14.18.1). Catalysed by tyrosinase: CP975_18870, CP975_34810.
  Aminoacetone <=> Methylglyoxal. Aminoacetone + H2O + Oxygen <=> Methylglyoxal + Ammonia + Hydrogen peroxide (R02529, EC 1.4.3.21). Catalysed by primary-amine oxidase: CP975_28445.
  Phylloquinone <=> Phylloquinol. Phylloquinone + NADH + H+ <=> Phylloquinol + NAD+ (R03816, EC 1.6.5.2). Catalysed by NAD(P)H dehydrogenase (quinone): CP975_30135; NAD(P)H dehydrogenase (quinone): CP975_01460, CP975_20660.
  Glutaminyl-tRNA <=> L-Glutamyl-tRNA(Gln). Glutaminyl-tRNA + L-Glutamate + Orthophosphate + ADP <=> L-Glutamyl-tRNA(Gln) + L-Glutamine + ATP + H2O (R03905, EC 6.3.5.7). Catalysed by aspartyl-tRNA(Asn)/glutamyl-tRNA(Gln) amidotransferase subunit A: CP975_01275, CP975_12695, gatA (CP975_25230); aspartyl-tRNA(Asn)/glutamyl-tRNA(Gln) amidotransferase subunit B: gatB (CP975_25240); aspartyl-tRNA(Asn)/glutamyl-tRNA(Gln) amidotransferase subunit C: CP975_25225.
  2',3'-Cyclic CMP <=> 3'-CMP. 2',3'-Cyclic CMP + H2O <=> 3'-CMP (R03929, EC 3.1.4.16). Catalysed by 2',3'-cyclic-nucleotide 2'-phosphodiesterase / 3'-nucleotidase: CP975_08710.
  3'-CMP <=> Cytidine. 3'-CMP + H2O <=> Cytidine + Orthophosphate (R02370, EC 3.1.3.6). Catalysed by 2',3'-cyclic-nucleotide 2'-phosphodiesterase / 3'-nucleotidase: CP975_08710.
  3-Hydroxyisovaleryl-CoA <=> 3-Methylcrotonyl-CoA. 3-Hydroxyisovaleryl-CoA <=> 3-Methylcrotonyl-CoA + H2O (R04137, EC 4.2.1.17). Catalysed by enoyl-CoA hydratase: CP975_25010; 3-hydroxyacyl-CoA dehydrogenase / enoyl-CoA hydratase / 3-hydroxybutyryl-CoA epimerase: CP975_31080.
  Globoside <=> alpha-D-Galactosyl-(1->4)-beta-D-galactosyl-(1->4)-beta-D-glucosyl-(1<->1)-ceramide. alpha-D-Galactosyl-(1->4)-beta-D-galactosyl-(1->4)-beta-D-glucosyl-(1<->1)-ceramide + N-Acetyl-D-galactosamine <=> Globoside + H2O (R04184, EC 3.2.1.52). Catalysed by hexosaminidase: CP975_12515, CP975_13295, CP975_21760.
  alpha-D-Galactosyl-(1->4)-beta-D-galactosyl-(1->4)-beta-D-glucosyl-(1<->1)-ceramide <=> Lactosylceramide. alpha-D-Galactosyl-(1->4)-beta-D-galactosyl-(1->4)-beta-D-glucosyl-(1<->1)-ceramide + H2O <=> D-Galactose + Lactosylceramide (R03618, EC 3.2.1.22). Catalysed by alpha-galactosidase: CP975_04115.
  (2S,3S)-3-Hydroxy-2-methylbutanoyl-CoA <=> 2-Methylacetoacetyl-CoA. (2S,3S)-3-Hydroxy-2-methylbutanoyl-CoA + NAD+ <=> 2-Methylacetoacetyl-CoA + NADH + H+ (R04203, EC 1.1.1.35). Catalysed by 3-hydroxyacyl-CoA dehydrogenase / enoyl-CoA hydratase / 3-hydroxybutyryl-CoA epimerase: CP975_31080.
  (2S,3S)-3-Hydroxy-2-methylbutanoyl-CoA <=> 2-Methylbut-2-enoyl-CoA. (2S,3S)-3-Hydroxy-2-methylbutanoyl-CoA <=> 2-Methylbut-2-enoyl-CoA + H2O (R04204, EC 4.2.1.17). Catalysed by enoyl-CoA hydratase: CP975_25010; 3-hydroxyacyl-CoA dehydrogenase / enoyl-CoA hydratase / 3-hydroxybutyryl-CoA epimerase: CP975_31080.
  2-Methylbut-2-enoyl-CoA <=> (S)-2-Methylbutanoyl-CoA. (S)-2-Methylbutanoyl-CoA + Acceptor <=> 2-Methylbut-2-enoyl-CoA + Reduced acceptor (R03172, EC 1.3.8.5, 1.3.8.7). Catalysed by acyl-CoA dehydrogenase: CP975_02280, CP975_06775, CP975_32560; short-chain 2-methylacyl-CoA dehydrogenase: CP975_12485.
  O-1-Alk-1-enyl-2-acyl-sn-glycero-3-phosphoethanolamine <=> 1-Alkenyl-2-acylglycerol. O-1-Alk-1-enyl-2-acyl-sn-glycero-3-phosphoethanolamine + H2O <=> 1-Alkenyl-2-acylglycerol + Ethanolamine phosphate (R07381, EC 3.1.4.3). Catalysed by phospholipase C: CP975_25250, CP975_30800.
  N-Acetyl-D-galactosaminyl-(N-acetylneuraminyl)-D-galactosyl-D-glucosylceramide <=> GM3. N-Acetyl-D-galactosaminyl-(N-acetylneuraminyl)-D-galactosyl-D-glucosylceramide + H2O <=> GM3 + N-Acetyl-D-galactosamine (R04586, EC 3.2.1.52). Catalysed by hexosaminidase: CP975_12515, CP975_13295, CP975_21760.
  GM3 <=> Lactosylceramide. Lactosylceramide + N-Acetylneuraminate <=> GM3 + H2O (R03491, EC 3.2.1.18). Catalysed by sialidase-1: CP975_09995, CP975_30580.
  Phenylpropanoate <=> cis-3-(Carboxy-ethyl)-3,5-cyclo-hexadiene-1,2-diol. Phenylpropanoate + Oxygen + NADH + H+ <=> cis-3-(Carboxy-ethyl)-3,5-cyclo-hexadiene-1,2-diol + NAD+ (R06782, EC 1.14.12.19). Catalysed by 3-phenylpropionate/trans-cinnamate dioxygenase ferredoxin reductase component: CP975_09235, CP975_11060; 3-phenylpropionate/trans-cinnamate dioxygenase ferredoxin component: CP975_05095, CP975_08155.
  5-Hydroxyindoleacetaldehyde <=> 5-Hydroxyindoleacetate. 5-Hydroxyindoleacetaldehyde + NAD+ + H2O <=> 5-Hydroxyindoleacetate + H+ + NADH (R04903, EC 1.2.1.3). Catalysed by aldehyde dehydrogenase (NAD+): CP975_02230, CP975_06875, CP975_10410, CP975_19585, CP975_22020, CP975_33365.
  Se-Methyl-L-selenocysteine <=> Methaneselenol. Se-Methyl-L-selenocysteine + H2O <=> Pyruvate + Ammonia + Methaneselenol (R09366, EC 4.4.1.1). Catalysed by cystathionine gamma-lyase: CP975_17465.
  L-Selenocysteine <=> L-Selenocystathionine. O-Phosphorylhomoserine + L-Selenocysteine <=> L-Selenocystathionine + Orthophosphate (R04944, EC 2.5.1.48). Catalysed by cystathionine gamma-synthase: CP975_22210.
  L-Selenocystathionine <=> Selenohomocysteine. L-Selenocystathionine + H2O <=> Selenohomocysteine + Ammonia + Pyruvate (R04941, EC 4.4.1.13). Catalysed by cysteine-S-conjugate beta-lyase: CP975_33765.
  Selenohomocysteine <=> L-Selenomethionine. Selenohomocysteine + 5-Methyltetrahydropteroyltri-L-glutamate <=> L-Selenomethionine + Tetrahydropteroyltri-L-glutamate (R09365, EC 2.1.1.13). Catalysed by 5-methyltetrahydrofolate--homocysteine methyltransferase: metH.
  L-Selenomethionine <=> Methaneselenol. L-Selenomethionine + H2O <=> Methaneselenol + Ammonia + 2-Oxobutanoate (R04770, EC 4.4.1.1). Catalysed by cystathionine gamma-lyase: CP975_17465.
  L-Selenomethionine <=> Selenomethionyl-tRNA(Met). ATP + L-Selenomethionine + tRNA(Met) <=> AMP + Diphosphate + Selenomethionyl-tRNA(Met) (R04773, EC 6.1.1.10). Catalysed by methionyl-tRNA synthetase: CP975_18205.
  L-Selenocysteine <=> L-Selenocystathionine. O-Succinyl-L-homoserine + L-Selenocysteine <=> L-Selenocystathionine + Succinate (R04946, EC 2.5.1.48). Catalysed by cystathionine gamma-synthase: CP975_22210.
  GA2 <=> Lactosylceramide. GA2 + H2O <=> Lactosylceramide + N-Acetyl-D-galactosamine (R03492, EC 3.2.1.52). Catalysed by hexosaminidase: CP975_12515, CP975_13295, CP975_21760.
  2',3'-Cyclic GMP <=> Guanosine 3'-phosphate. 2',3'-Cyclic GMP + H2O <=> Guanosine 3'-phosphate (R05135, EC 3.1.4.16). Catalysed by 2',3'-cyclic-nucleotide 2'-phosphodiesterase / 3'-nucleotidase: CP975_08710.
  Guanosine 3'-phosphate <=> Guanosine. Guanosine 3'-phosphate + H2O <=> Guanosine + Orthophosphate (R02148, EC 3.1.3.6). Catalysed by 2',3'-cyclic-nucleotide 2'-phosphodiesterase / 3'-nucleotidase: CP975_08710.
  trans-3-Chloroacrylic acid <=> trans-3-Chloroallyl aldehyde. trans-3-Chloroallyl aldehyde + H2O <=> trans-3-Chloroacrylic acid + 2 H+ (R05237, EC 1.2.1.3). Catalysed by aldehyde dehydrogenase (NAD+): CP975_02230, CP975_06875, CP975_10410, CP975_19585, CP975_22020, CP975_33365.
  trans-3-Chloroallyl aldehyde <=> trans-3-Chloro-2-propene-1-ol. trans-3-Chloro-2-propene-1-ol + NAD+ <=> trans-3-Chloroallyl aldehyde + NADH + H+ (R05233, EC 1.1.1.1). Catalysed by S-(hydroxymethyl)glutathione dehydrogenase / alcohol dehydrogenase: CP975_06870, CP975_10325.
  cis-3-Chloroacrylic acid <=> cis-3-Chloroallyl aldehyde. cis-3-Chloroallyl aldehyde + H2O <=> cis-3-Chloroacrylic acid + 2 H+ (R05238, EC 1.2.1.3). Catalysed by aldehyde dehydrogenase (NAD+): CP975_02230, CP975_06875, CP975_10410, CP975_19585, CP975_22020, CP975_33365.
  cis-3-Chloroallyl aldehyde <=> cis-3-Chloro-2-propene-1-ol. cis-3-Chloro-2-propene-1-ol + NAD+ <=> cis-3-Chloroallyl aldehyde + NADH + H+ (R05234, EC 1.1.1.1). Catalysed by S-(hydroxymethyl)glutathione dehydrogenase / alcohol dehydrogenase: CP975_06870, CP975_10325.
  Chloroacetic acid <=> Chloroacetaldehyde. Chloroacetaldehyde + NAD+ + H2O <=> Chloroacetic acid + NADH + H+ (R05286, EC 1.2.1.3). Catalysed by aldehyde dehydrogenase (NAD+): CP975_02230, CP975_06875, CP975_10410, CP975_19585, CP975_22020, CP975_33365.
  Adipate semialdehyde <=> Adipate. Adipate semialdehyde + NADP+ + H2O <=> Adipate + NADPH + H+ (R05099, EC 1.2.1.4). Catalysed by NADP-dependent aldehyde dehydrogenase: CP975_07930.
  L-Allothreonine <=> Glycine. L-Allothreonine <=> Glycine + Acetaldehyde (R06171, EC 4.1.2.48). Catalysed by threonine aldolase: CP975_04190.
  (R,R)-Tartaric acid <=> 2-Hydroxy-3-oxosuccinate. (R,R)-Tartaric acid + NAD+ <=> 2-Hydroxy-3-oxosuccinate + NADH + H+ (R06180, EC 1.1.1.93). Catalysed by tartrate dehydrogenase/decarboxylase / D-malate dehydrogenase: CP975_00465.
  (R)-Lipoate <=> Lipoyl-AMP. ATP + (R)-Lipoate <=> Diphosphate + Lipoyl-AMP (R07770, EC 6.3.1.20). Catalysed by lipoate---protein ligase: CP975_29830.
  1D-chiro-Inositol <=> 1-Keto-D-chiro-inositol. 1D-chiro-Inositol + NAD+ <=> 1-Keto-D-chiro-inositol + NADH + H+ (R09951, EC 1.1.1.369). Catalysed by myo-inositol 2-dehydrogenase / D-chiro-inositol 1-dehydrogenase: CP975_29400.
  Linamarin <=> Acetone cyanohydrin. Linamarin + H2O <=> Acetone cyanohydrin + beta-D-Glucose (R10040, EC 3.2.1.21). Catalysed by beta-glucosidase: CP975_10745, CP975_31675; beta-glucosidase: CP975_11415, CP975_12580.
  (S)-2-Aminobutanoate <=> 2-Oxobutanoate. (S)-2-Aminobutanoate + 2-Oxoglutarate <=> 2-Oxobutanoate + L-Glutamate (R10991, EC 2.6.1.42). Catalysed by branched-chain amino acid aminotransferase: CP975_05830, CP975_25405.
  (S)-2-Aminobutanoate <=> gamma-L-Glutamyl-L-2-aminobutyrate. ATP + L-Glutamate + (S)-2-Aminobutanoate <=> ADP + Orthophosphate + gamma-L-Glutamyl-L-2-aminobutyrate (R10993, EC 6.3.2.2). Catalysed by glutamate---cysteine ligase: egtA.
  (R)-Lipoate <=> Enzyme N6-(lipoyl)lysine. ATP + (R)-Lipoate + [Lipoyl-carrier protein]-L-lysine <=> Protein N6-(lipoyl)lysine + AMP + Diphosphate (R11143, EC 6.3.1.20). Catalysed by lipoate---protein ligase: CP975_29830.
  (R)-Lipoate <=> Lipoylprotein. ATP + (R)-Lipoate + Glycine cleavage system H <=> Lipoylprotein + AMP + Diphosphate (R12433, EC 6.3.1.20). Catalysed by lipoate---protein ligase: CP975_29830.
  Dihydrolipoate <=> Dihydrolipoyl-AMP. ATP + Dihydrolipoate <=> Dihydrolipoyl-AMP + Diphosphate (R12434). Catalysed by lipoate---protein ligase: CP975_29830.
  Bilirubin <=> Biliverdin. Bilirubin + Oxidised coenzyme F420-(gamma-Glu)n <=> Biliverdin + Reduced coenzyme F420-(gamma-Glu)n (R12481, EC 1.3.98.-). Catalysed by F420H(2)-dependent biliverdin reductase: CP975_18510.
  Daidzin <=> Daidzein. Daidzin + H2O <=> Daidzein + beta-D-Glucose (R13051, EC 3.2.1.21). Catalysed by beta-glucosidase: CP975_10745, CP975_31675; beta-glucosidase: CP975_11415, CP975_12580.
  Acyl-[acyl-carrier protein] + Malonyl-[acyl-carrier protein] <=> 3-Oxoacyl-[acyl-carrier protein] + CO2 + Acyl-carrier protein (R02768, EC 2.3.1.179). Catalysed by 3-oxoacyl-[acyl-carrier-protein] synthase II: CP975_00355, CP975_00360, CP975_02585, CP975_03410, fabF, CP975_22275, CP975_22765, CP975_22780, CP975_22790, CP975_22815, CP975_22820, CP975_26065, CP975_33420, CP975_33720.

Other genes on the map:
  CP975_14395: acyl-CoA desaturase [K00507; EC 1.14.19.1]
  atpB (CP975_24505): ATP synthase F0 subunit A [K02108]
  CP975_24515: F0F1 ATP synthase subunit B [K02109]
  CP975_24510: F0F1 ATP synthase subunit C [K02110]
  CP975_24525: F0F1 ATP synthase subunit alpha [K02111; EC 7.1.2.2, 7.2.2.1]
  atpD (CP975_24535): F0F1 ATP synthase subunit beta [K02112; EC 7.1.2.2, 7.2.2.1]
  CP975_24520: F0F1 ATP synthase subunit delta [K02113]
  CP975_24540: F0F1 ATP synthase subunit epsilon [K02114]
  CP975_24530: F0F1 ATP synthase subunit gamma [K02115]
  ctaD (CP975_07220): cytochrome c oxidase subunit I [K02274; EC 7.1.1.9]
  ctaD (CP975_09470): cytochrome c oxidase subunit I [K02274; EC 7.1.1.9]
  coxB (CP975_09475): cytochrome c oxidase subunit II [K02275; EC 7.1.1.9]
  CP975_09450: heme-copper oxidase subunit III [K02276; EC 7.1.1.9]
  nagB (CP975_23860): glucosamine-6-phosphate deaminase [K02564; EC 3.5.99.6]
  CP975_09140: cell division protein [K03587; EC 3.4.16.4]
  CP975_04325: NAD(P)/FAD-dependent oxidoreductase [K03885; EC 1.6.5.9]
  CP975_13935: FAD-dependent oxidoreductase [K03885; EC 1.6.5.9]
  CP975_14215: NAD(P)/FAD-dependent oxidoreductase [K03885; EC 1.6.5.9]
  CP975_16655: NAD(P)/FAD-dependent oxidoreductase [K03885; EC 1.6.5.9]
  CP975_09445: cystathionine beta-lyase [K03889; EC 7.1.1.8]
  CP975_09440: ubiquinol-cytochrome C reductase [K03890; EC 7.1.1.8]
  CP975_09435: cytochrome bc complex cytochrome b subunit [K03891; EC 7.1.1.8]
  CP975_30750: ubiquinol-cytochrome c reductase cytochrome b subunit [K03891; EC 7.1.1.8]
  CP975_07960: penicillin-binding protein 2 [K05364]
  CP975_16275: penicillin-binding protein 2 [K05364]
  CP975_17910: penicillin-binding protein 2 [K05364]
  CP975_24275: penicillin-binding protein 2 [K05364]
  CP975_22560: penicillin-binding protein [K05366; EC 2.4.99.28, 3.4.16.4]
  mrdA (CP975_11795): penicillin-binding protein 2 [K05515; EC 3.4.16.4]
  CP975_14960: D-alanyl-D-alanine carboxypeptidase [K07258; EC 3.4.16.4]
  CP975_18100: D-alanyl-D-alanine carboxypeptidase [K07258; EC 3.4.16.4]
  CP975_21705: DUF5136 domain-containing protein [K07258; EC 3.4.16.4]
  CP975_32835: D-alanyl-D-alanine carboxypeptidase [K07258; EC 3.4.16.4]
  dacB (CP975_13415): D-alanyl-D-alanine carboxypeptidase/D-alanyl-D-alanine-endopeptidase [K07259; EC 3.4.16.4, 3.4.21.-]
  dacB (CP975_19630): D-alanyl-D-alanine carboxypeptidase/D-alanyl-D-alanine-endopeptidase [K07259; EC 3.4.16.4, 3.4.21.-]
  CP975_31535: peptidase M15 [K07260; EC 3.4.17.14]
  CP975_00190: L-lysine 6-monooxygenase [K10531; EC 1.14.13.195, 1.14.13.196]
  CP975_27190: L-lysine 6-monooxygenase [K10531; EC 1.14.13.195, 1.14.13.196]
  CP975_09720: haloacid dehalogenase-like hydrolase [K21830; EC 3.1.3.75]
  CP975_34610: ferredoxin reductase [K22770]
  CP975_31690: theronine dehydrogenase [K22969; EC 1.1.1.47]
  CP975_09465: cytochrome c oxidase subunit 4 [K27109; EC 7.1.1.9]

Modules complete in this genome:
  Valine/isoleucine biosynthesis, pyruvate => valine / 2-oxobutanoate => isoleucine (M00019)
  Serine biosynthesis, glycerate-3P => serine (M00020)
  Riboflavin biosynthesis, plants and bacteria, GTP => riboflavin/FMN/FAD (M00125)
  C10-C20 isoprenoid biosynthesis, bacteria (M00364)
  C10-C20 isoprenoid biosynthesis, archaea (M00365)
  Histidine biosynthesis, PRPP => histidine (M00026)
  Ornithine biosynthesis, glutamate => ornithine (M00028)
  Methionine degradation (M00035)
  De novo purine biosynthesis, PRPP + glutamine => IMP (M00048)
  Adenine ribonucleotide biosynthesis, IMP => ADP,ATP (M00049)
  Guanine ribonucleotide biosynthesis, IMP => GDP,GTP (M00050)
  Pyrimidine ribonucleotide biosynthesis, UMP => UDP/UTP,CDP/CTP (M00052)
  Polyamine biosynthesis, arginine => ornithine => putrescine (M00134)
  Ectoine biosynthesis, aspartate => ectoine (M00033)
  Deoxyribonucleotide biosynthesis, ADP/GDP/CDP/UDP => dATP/dGTP/dCTP/dUTP (M00053)
  beta-Oxidation, acyl-CoA synthesis (M00086)
  Cysteine biosynthesis, homocysteine + serine => cysteine (M00338)
  NADH:quinone oxidoreductase, prokaryotes (M00144)
  Succinate dehydrogenase, prokaryotes (M00149)
  Citrate cycle, first carbon oxidation, oxaloacetate => 2-oxoglutarate (M00010)
  Citrate cycle, second carbon oxidation, 2-oxoglutarate => oxaloacetate (M00011)
  Glycolysis, core module involving three-carbon compounds (M00002)
  Gluconeogenesis, oxaloacetate => fructose-6P (M00003)
  Pentose phosphate pathway (Pentose phosphate cycle) (M00004)
  PRPP biosynthesis, ribose-5P => PRPP (M00005)
  Pentose phosphate pathway, oxidative phase, glucose-6P => ribulose-5P (M00006)
  Glycolysis (Embden-Meyerhof pathway), glucose => pyruvate (M00001)
  NAD biosynthesis, aspartate => quinolinate => NAD (M00115)
  Pentose phosphate pathway, non-oxidative phase, fructose-6P => ribose-5P (M00007)
  Citrate cycle (TCA cycle, Krebs cycle) (M00009)
  Proline biosynthesis, glutamate => proline (M00015)
  Lysine biosynthesis, succinyl-DAP pathway, aspartate => lysine (M00016)
  Methionine biosynthesis, aspartate => homoserine => methionine (M00017)
  Threonine biosynthesis, aspartate => homoserine => threonine (M00018)
  Coenzyme A biosynthesis, pantothenate => CoA (M00120)
  Cobalamin biosynthesis, cobyrinate a,c-diamide => cobalamin (M00122)
  Biotin biosynthesis, pimeloyl-ACP/CoA => biotin (M00123)
  C5 isoprenoid biosynthesis, non-mevalonate pathway (M00096)
  Propanoyl-CoA metabolism, propanoyl-CoA => succinyl-CoA (M00741)
  Assimilatory sulfate reduction, sulfate => H2S (M00176)
  Purine degradation, xanthine => urea (M00546)
  Cytochrome bc1 complex respiratory unit (M00151)
  Cytochrome c oxidase, prokaryotes (M00155)
  Glycine cleavage system (M00621)
  Galactose degradation, Leloir pathway, galactose => alpha-D-glucose-1P (M00632)
  UDP-Gal biosynthesis, Gal => UDP-Gal (M00554)
  Dissimilatory nitrate reduction, nitrate => ammonia (M00530)
  Isoleucine biosynthesis, threonine => 2-oxobutanoate => isoleucine (M00570)
  F-type ATPase, prokaryotes and chloroplasts (M00157)
  Phosphate acetyltransferase-acetate kinase pathway, acetyl-CoA => acetate (M00579)
  Leucine biosynthesis, 2-oxoisovalerate => 2-oxoisocaproate (M00432)
  CAM (Crassulacean acid metabolism), dark (M00168)
  Pyruvate oxidation, pyruvate => acetyl-CoA (M00307)
  beta-Oxidation (M00087)
  Phosphatidylethanolamine (PE) biosynthesis, PA => PS => PE (M00093)
  Arginine biosynthesis, ornithine => arginine (M00844)
  Siroheme biosynthesis, glutamyl-tRNA => siroheme (M00846)
  Puromycin biosynthesis, ATP => puromycin (M00889)
  Lipoic acid biosynthesis, plants and bacteria, octanoyl-ACP => dihydrolipoyl-E2/H (M00881)
  Pyrimidine deoxyribonucleotide biosynthesis, UDP => dTTP (M00938)
  Proline degradation, proline => glutamate (M00970)
  Proline metabolism (M00972)
  Heme biosynthesis, bacteria, glutamyl-tRNA => coproporphyrin III => heme (M00926)
  UDP-GlcNAc biosynthesis, prokaryotes, Fru-6P => UDP-GlcNAc (M00909)
  Adenine ribonucleotide degradation, AMP => Urate (M00958)
  Pyridoxal phosphate biosynthesis, R5P + glyceraldehyde-3P + glutamine => pyridoxal-P (M00916)
  Menaquinone biosynthesis, futalosine pathway (M00930)
  UDP-MurNAc biosynthesis, Fru-6P => UDP-MurNAc (M00995)
  Deferoxamine biosynthesis, lysine => deferoxamine E/B (M01053)
  Ornithine-ammonia cycle (M00978)
  GDP-Man biosynthesis, Fru-6P => GDP-Man (M01000)

Related pathways:
  Glycolysis / Gluconeogenesis; Citrate cycle (TCA cycle); Pentose phosphate pathway; Pentose and glucuronate interconversions; Fructose and mannose metabolism; Galactose metabolism; Ascorbate and aldarate metabolism; Fatty acid biosynthesis; Fatty acid degradation; Ubiquinone and other terpenoid-quinone biosynthesis; Oxidative phosphorylation; Arginine biosynthesis; Purine metabolism; Pyrimidine metabolism; Alanine, aspartate and glutamate metabolism; Glycine, serine and threonine metabolism; Monobactam biosynthesis; Cysteine and methionine metabolism; Valine, leucine and isoleucine degradation; Valine, leucine and isoleucine biosynthesis; Lysine biosynthesis; Lysine degradation; Penicillin and cephalosporin biosynthesis; Arginine and proline metabolism; Carbapenem biosynthesis; Histidine metabolism; Tyrosine metabolism; Phenylalanine metabolism; Chlorocyclohexane and chlorobenzene degradation; Benzoate degradation; Fluorobenzoate degradation; Tryptophan metabolism; Phenylalanine, tyrosine and tryptophan biosynthesis; Novobiocin biosynthesis; Phenazine biosynthesis; beta-Alanine metabolism; Taurine and hypotaurine metabolism; Phosphonate and phosphinate metabolism; Selenocompound metabolism; Cyanoamino acid metabolism; D-Amino acid metabolism; Glutathione metabolism; Starch and sucrose metabolism; Other glycan degradation; Other types of O-glycan biosynthesis; Mannose type O-glycan biosynthesis; Amino sugar and nucleotide sugar metabolism; Streptomycin biosynthesis; Polyketide sugar unit biosynthesis; Acarbose and validamycin biosynthesis; O-Antigen nucleotide sugar biosynthesis; O-Antigen repeat unit biosynthesis; Exopolysaccharide biosynthesis; Peptidoglycan biosynthesis; Teichoic acid biosynthesis; Glycerolipid metabolism; Inositol phosphate metabolism; Glycerophospholipid metabolism; alpha-Linolenic acid metabolism; Sphingolipid metabolism; Pyruvate metabolism; Xylene degradation; Toluene degradation; Chloroalkane and chloroalkene degradation; Naphthalene degradation; Aminobenzoate degradation; Glyoxylate and dicarboxylate metabolism; Nitrotoluene degradation; Propanoate metabolism; Styrene degradation; Butanoate metabolism; C5-Branched dibasic acid metabolism; One carbon pool by folate; Methane metabolism; Carbon fixation by Calvin cycle; Other carbon fixation pathways; Thiamine metabolism; Riboflavin metabolism; Vitamin B6 metabolism; Nicotinate and nicotinamide metabolism; Pantothenate and CoA biosynthesis; Biotin metabolism; Lipoic acid metabolism; Folate biosynthesis; Porphyrin metabolism; Terpenoid backbone biosynthesis; Carotenoid biosynthesis; Pinene, camphor and geraniol degradation; Sesquiterpenoid and triterpenoid biosynthesis; Nitrogen metabolism; Sulfur metabolism; Caprolactam degradation; Degradation of flavonoids; Steroid degradation; Biosynthesis of various antibiotics; Biosynthesis of various plant secondary metabolites; Biosynthesis of unsaturated fatty acids; Biosynthesis of siderophore group nonribosomal peptides; Biosynthesis of vancomycin group antibiotics; Biosynthesis of enediyne antibiotics
